Cardiolipin Biosynthesis CL(a-13:0/i-13:0/i-19:0/i-16:0) (SMP0045819, PW046725)

Organism: Homo sapiens
Category: Disease

Description
Cardiolipin (CL) is an important component of the inner mitochondrial membrane where it constitutes about 20% of the total lipid composition. It is essential for the optimal function of numerous enzymes that are involved in mitochondrial energy metabolism. (Wikipedia) Cardiolipin biosynthesis occurs mainly in the mitochondria, but there also exists an alternative synthesis route for CDP-diacylglycerol that takes place in the endoplasmic reticulum. This second route may supplement this pathway. All membrane-localized enzymes are coloured dark green in the image. First, dihydroxyacetone phosphate (or glycerone phosphate) from glycolysis is used by the cytosolic enzyme glycerol-3-phosphate dehydrogenase [NAD(+)] to synthesize sn-glycerol 3-phosphate. Second, the mitochondrial outer membrane enzyme glycerol-3-phosphate acyltransferase esterifies an acyl-group to the sn-1 position of sn-glycerol 3-phosphate to form 1-acyl-sn-glycerol 3-phosphate (lysophosphatidic acid or LPA). Third, the enzyme 1-acyl-sn-glycerol-3-phosphate acyltransferase converts LPA into phosphatidic acid (PA or 1,2-diacyl-sn-glycerol 3-phosphate) by esterifying an acyl-group to the sn-2 position of the glycerol backbone. PA is then transferred to the inner mitochondrial membrane to continue cardiolipin synthesis. Fourth, magnesium-dependent phosphatidate cytidylyltransferase catalyzes the conversion of PA into CDP-diacylglycerol. Fifth, CDP-diacylglycerol--glycerol-3-phosphate 3-phosphatidyltransferase synthesizes phosphatidylglycerophosphate (PGP). Sixth, phosphatidylglycerophosphatase and protein-tyrosine phosphatase dephosphorylates PGP to form phosphatidylglycerol (PG). Last, cardiolipin synthase catalyzes the synthesis of cardiolipin by transferring a phosphatidyl group from a second CDP-diacylglycerol to PG. It requires a divalent metal cation cofactor. Newly synthesized cardiolipins undergo remodeling, a process carried out by the enzyme tafazzin. A mutated tafazzin gene disrupts this post-synthetic remodeling and causes Barth syndrome (BTHS), an X-linked human disease (PMID: 16973164). BTHS patients seem to lack acyl specificity and consequently, many potential cardiolipin species can exist (PMID: 16226238).

Steps
1. NADH + Dihydroxyacetone phosphate + Hydrogen Ion => NAD + Glycerol 3-phosphate; catalyst: Glycerol-3-phosphate dehydrogenase [NAD(+)], cytoplasmic (GPD1)
2. Anteisotridecanoyl-CoA + Glycerol 3-phosphate => Coenzyme A + LPA(a-13:0/0:0); catalyst: Glycerol-3-phosphate acyltransferase 1, mitochondrial (GPAM)
3. LPA(a-13:0/0:0) + Isotridecanoyl-CoA => Coenzyme A + PA(a-13:0/i-13:0); catalyst: 1-acyl-sn-glycerol-3-phosphate acyltransferase epsilon (AGPAT5)
4. Cytidine triphosphate + PA(a-13:0/i-13:0) => CDP-DG(a-13:0/i-13:0) + Pyrophosphate; catalyst: Phosphatidate cytidylyltransferase 2 (CDS2); EC 2.7.7.41
5. CDP-DG(a-13:0/i-13:0) + Glycerol 3-phosphate => Cytidine monophosphate + PGP(a-13:0/i-13:0); catalyst: CDP-diacylglycerol--glycerol-3-phosphate 3-phosphatidyltransferase, mitochondrial (PGS1); EC 2.7.8.5
6. PGP(a-13:0/i-13:0) + Water => PG(a-13:0/i-13:0) + Phosphate; catalyst: Phosphatidylglycerophosphatase and protein-tyrosine phosphatase 1 (PTPMT1)
7. CDP-DG(i-19:0/i-16:0) + PG(a-13:0/i-13:0) => Cytidine monophosphate + CL(a-13:0/i-13:0/i-19:0/i-16:0); catalyst: Cardiolipin synthase (CRLS1)

Linked pathways
Glycolysis via Dihydroxyacetone phosphate

Proteins
Phosphatidate cytidylyltransferase 2 (CDS2, O95674); Cardiolipin synthase (CRLS1, Q9UJA2); CDP-diacylglycerol--glycerol-3-phosphate 3-phosphatidyltransferase, mitochondrial (PGS1, Q32NB8); Glycerol-3-phosphate acyltransferase 1, mitochondrial (GPAM, Q9HCL2); Glycerol-3-phosphate dehydrogenase [NAD(+)], cytoplasmic (GPD1, P21695); Phosphatidylglycerophosphatase and protein-tyrosine phosphatase 1 (PTPMT1, Q8WUK0); 1-acyl-sn-glycerol-3-phosphate acyltransferase epsilon (AGPAT5, Q9NUQ2)

Metabolites
Anteisotridecanoyl-CoA; CDP-DG(a-13:0/i-13:0); CDP-DG(i-19:0/i-16:0); CL(a-13:0/i-13:0/i-19:0/i-16:0); Coenzyme A; Cytidine monophosphate; Cytidine triphosphate; Dihydroxyacetone phosphate; Glycerol 3-phosphate; Hydrogen Ion; Isotridecanoyl-CoA; LPA(a-13:0/0:0); NAD; NADH; PA(a-13:0/i-13:0); PG(a-13:0/i-13:0); PGP(a-13:0/i-13:0); Phosphate; Pyrophosphate; Water

References
PMID 16678169, PMID 21173190, PMID 22409430, PMID 18238778, PMID 16460752, PMID 24549054, PMID 7772607, PMID 14702039, PMID 17974005